# Biosynthesis of cofactors - Candidatus Chromulinivorax destructor
KEGG pathway cdes01240
Organism: Candidatus Chromulinivorax destructor (Prokaryotes > Bacteria > Bacteria incertae sedis > Chromulinivorax)
Projected from a reference pathway through KEGG orthologs, so not all of it need apply to this organism.
Only part of this genome's gene assignments is listed here.
Class: Pathway map

Reactions
  ADP => ATP. ATP + NDP <=> ADP + Nucleoside triphosphate (R00331, EC 2.7.4.6). Catalysed by nucleoside-diphosphate kinase: C0J27_03240.
  UDP <=> UTP. ATP + UDP <=> ADP + UTP (R00156, EC 2.7.4.6). Catalysed by nucleoside-diphosphate kinase: C0J27_03240.
  CTP <=> CDP. ATP + CDP <=> ADP + CTP (R00570, EC 2.7.4.6). Catalysed by nucleoside-diphosphate kinase: C0J27_03240.
  Tetrahydrofolate => 5,10-Methylenetetrahydrofolate. 5,10-Methylenetetrahydrofolate + Glycine + H2O <=> Tetrahydrofolate + L-Serine (R00945, EC 2.1.2.1). Catalysed by glycine hydroxymethyltransferase: glyA (C0J27_03190).
